AGORA2 Lactobacillus reuteri 100 23, a genome-scale metabolic model of Lactobacillus reuteri 100 23: subsystems with one or two reactions
Reactions are grouped by the subsystem they have in other AGORA2 strains.

Benzoate degradation
- 2-Hydroxymuconate <=> 4-Oxalocrotonate in the cytoplasm. 4-oxalocrotonate tautomerase (EC 5.3.2.6), encoded by LREU23DRAFT_RS00020 or WP_003663508.1.
- 2-Carboxy-2,5-dihydro-5-oxofuran-2-acetate + H+ => 5-Oxo-4,5-dihydrofuran-2-acetate + CO2 in the cytoplasm. 4-carboxymuconolactone decarboxylase (EC 4.1.1.44), encoded by WP_003665162.1 or LREU23DRAFT_RS05340 or LREU23DRAFT_RS05380 or WP_003665152.1.

Zeatin biosynthesis
- ATP + Dimethylallyl diphosphate + H+ <=> Isopentenyladenosine-5-triphosphate + Diphosphate in the cytoplasm. 2-Isopentenyl-diphosphate:ATP delta2-isopentenyltransferase, encoded by WP_003664178.1 or LREU23DRAFT_RS01970.
- ADP + Dimethylallyl diphosphate + H+ <=> Isopnetenyladenosine-5-diphosphate + Diphosphate in the cytoplasm. 2-Isopentenyl-diphosphate:ADP delta2-isopentenyltransferase, encoded by LREU23DRAFT_RS01970 or WP_003664178.1.

Toluene degradation
- (Hydroxymethylphenyl)succinyl-CoA + NAD+ <=> Benzoylsuccinyl-CoA + H+ + NADH in the cytoplasm. (3S)-3-Hydroxyacyl-CoA:NAD+ oxidoreductase, encoded by LREU23DRAFT_RS06065.
- 4-Methylmuconolactone <=> 3-Methylmuconolactone in the cytoplasm. 4-Carboxymethyl-4-methylbut-2-en-1,4-olide methylmutase, encoded by WP_003665424.1.

Aminobenzoate degradation
- 4-nitrophenyl phosphate(2-) + H2O => H+ + phosphate + 4-Hydroxynitrobenzene, p-Nitrophenol in the cytoplasm. 4-Nitrophenyl phosphate phosphohydrolase (EC 3.1.3.1, 3.1.3.2, 3.1.3.41), encoded by LREU23DRAFT_RS04670 or WP_003664958.1 or WP_003665059.1.
- Benzamide + H2O => benzoate + Ammonium in the cytoplasm. Acylamide aminohydrolase (EC 3.5.1.4), encoded by LREU23DRAFT_RS09340.

Sphingolipid metabolism
- beta-D-Galactosyl-1,4-beta-D-glucosylceramide + H2O <=> D-Galactose + D-glucosyl-N-acylsphingosine in the cytoplasm. beta-D-Galactosyl-1,4-beta-D-glucosylceramide galactohydrolase, encoded by WP_003666270.1 or WP_003666269.1.
- beta-D-Galactosyl-1,4-beta-D-glucosylceramide + H2O <=> beta D-Galactose + D-glucosyl-N-acylsphingosine in the cytoplasm. beta-D-Galactosyl-1,4-beta-D-glucosylceramide galactohydrolase, encoded by WP_003666269.1 or WP_003666270.1.

Atrazine degradation
- Biuret + H2O <=> Allophanate + Ammonium in the cytoplasm. biuret amidohydrolase, encoded by LREU23DRAFT_RS10800 or LREU23DRAFT_RS01695 or WP_003664086.1 or WP_003666806.1.
- Biuret + H2O + H+ <=> CO2 + Ammonium + Urea in the cytoplasm. Biuret amidohydrolase, encoded by LREU23DRAFT_RS10800 or WP_003666806.1 or LREU23DRAFT_RS01695 or WP_003664086.1.

Steroid metabolism
- 25(S)-trihydroxycoprostanoyl-CoA + NAD+ <=> 3a,7a-Dihydroxy-5b-24-oxocholestanoyl-CoA + H+ + NADH in the cytoplasm. 3alpha,7alpha,24-trihydroxy-5beta-cholestanoyl-CoA oxidoreductase (NAD), encoded by LREU23DRAFT_RS06065.

Nicotine degradation
- 2,3-Dimethylmalate <=> Propionate + Pyruvate in the cytoplasm. 2,3-Dimethylmalate pyruvate-lyase, encoded by WP_003666135.1.

Histidine metabolism
- N-Formimidoyl-L-glutamate + H2O + H+ => Formamide + L-glutamate in the cytoplasm. formimidoylglutamase (EC 3.5.3.8), encoded by LREU23DRAFT_RS06265.
- H2O + Indole-3-acetamide => indole-3-acetate + Ammonium in the cytoplasm. iad[c] amidohydrolase (EC 3.5.1.4), encoded by LREU23DRAFT_RS09340.

Heparan sulfate degradation
- H2O + Lactulose => D-Fructose + D-Galactose in the cytoplasm. B-galactosidase (Lactulose), encoded by 349123.6.1767_13.peg or 349123.6.1768_14.peg.

Ascorbate and aldarate metabolism
- D-Galactarate => 5-Dehydro-4-deoxy-D-glucarate + H2O in the cytoplasm. galactarate dehydratase (EC 4.2.1.42), encoded by LREU23DRAFT_RS02665 or WP_003664371.1 or WP_003663530.1 or LREU23DRAFT_RS00085.

tRNA Charging
- L-Glutamyl-tRNA(Glu) + H+ + NADPH => L-Glutamate 1-semialdehyde + NADP+ + tRNA (Glu) in the cytoplasm. glutamyl-tRNA reductase (EC 1.2.1.70), no gene assigned.
- ATP + L-glutamate + tRNA (Glu) => AMP + L-Glutamyl-tRNA(Glu) + Diphosphate in the cytoplasm. Glutamyl-tRNA synthetase (EC 6.1.1.17), encoded by LREU23DRAFT_RS01580.

Geraniol degradation
- H2O + NAD+ + trans-Citral <=> Geranic acid + 2 H+ + NADH in the cytoplasm. geranial:NAD+ oxidoreductase, encoded by LREU23DRAFT_RS10755 or WP_003666795.1.
- 3-Hydroxy-5-methylhex-4-enoyl-CoA + NAD+ <=> 5-Methyl-3-oxo-4-hexenoyl-CoA + H+ + NADH in the cytoplasm. 3-hydroxy-5-methylhex-4-enoyl-CoA:NAD+ oxidoreductase, encoded by LREU23DRAFT_RS06065.

Tetrahydrobiopterin metabolism
- GTP + H2O => 7,8-dihydroneopterin 3-triphosphate(4-) + Formate + H+ in the cytoplasm. GTP Cyclohydrolase I (EC 3.5.4.16), encoded by 349123.6.409_1.peg.

Glycosphingolipid metabolism
- gibberellin A1(1-) + H2O => GA2 + D-Galactose in the cytoplasm. Beta-Galactosidase (EC 3.2.1.23), encoded by WP_003666270.1 or WP_003666269.1.

Biosynthesis of siderophore group nonribosomal peptides
- H2O + Isochorismate => 2,3-Dihydro-2,3-dihydroxybenzoate + Pyruvate in the cytoplasm. isochorismatase (EC 3.3.2.1), encoded by LREU23DRAFT_RS03090.

Histone phosphorylation
- Protein serine <=> [Protein]-D-serine in the cytoplasm. [Protein]-L-serine epimerase, encoded by LREU23DRAFT_RS10410 or WP_003666694.1.
- ATP + Protein histidine => ADP + H+ + Protein N-pros-phosphohistidine in the cytoplasm. ATP:protein-L-histidine N(pi)-phosphotransferase, encoded by LREU23DRAFT_RS10505 or WP_003666725.1.

Limonene and pinene degradation
- cis-2-Methyl-5-isopropylhexa-2,5-dienal + H2O + NAD+ <=> cis-2-Methyl-5-isopropylhexa-2,5-dienoic acid + 2 H+ + NADH in the cytoplasm. cis-2-Methyl-5-isopropylhexa-2,5-dienal dehydrogenase, encoded by LREU23DRAFT_RS10755 or WP_003666795.1.
- H2O + NAD+ + trans-2-Methyl-5-isopropylhexa-2,5-dienal <=> 2 H+ + NADH + trans-2-Methyl-5-isopropylhexa-2,5-dienoic acid in the cytoplasm. trans-2-Methyl-5-isopropylhexa-2,5-dienal dehydrogenase, encoded by WP_003666795.1 or LREU23DRAFT_RS10755.

C5-branched dibasic acid metabolism
- 2-Oxobutanoate + CO2 <=> H+ + Methyloxaloacetate in the cytoplasm. methyloxaloacetate carboxy-lyase (2-oxobutanoate-forming), encoded by LREU23DRAFT_RS08720 or WP_003666184.1.

Primary amine metabolism
- H2O + N-Methyl-2-oxoglutaramate <=> 2-Oxoglutarate + methylammonium in the cytoplasm. N-Methyl-2-oxoglutaramate methylamidohydrolase, encoded by WP_003664487.1.

Unassigned
- H+ + Oxaloacetate => CO2 + Pyruvate in the cytoplasm. Oxaloacetate Decarboxylase (EC 1.1.1.38, 1.1.1.40, 4.1.1.-, 4.1.1.3), encoded by LREU23DRAFT_RS08720 or WP_003666184.1.
- ATP + D-glycerate => 3-Phospho-D-glycerate + ADP + H+ in the cytoplasm. ATP:(R)-Glycerate 3-Phosphotransferase Ec:2.7.1.31, encoded by WP_003666797.1 or LREU23DRAFT_RS10760 or LREU23DRAFT_RS07395.

Cyanoamino acid metabolism
- (Z)-Phenylacetaldehyde oxime <=> Benzyl cyanide + H2O in the cytoplasm. (Z)-phenylacetaldehyde-oxime hydro-lyase, encoded by WP_003665632.1 or LREU23DRAFT_RS06920.

Oxidative phosphorylation
- H2O + Diphosphate => H+ + 2 phosphate in the cytoplasm. Inorganic Diphosphatase (EC 3.6.1.1), encoded by LREU23DRAFT_RS08400 or WP_003666081.1.

Lipoate metabolism
- ATP + Lipoate <=> lipoyl-AMP(1-) + Diphosphate in the cytoplasm. RE1944 (EC 2.3.1.65), encoded by LREU23DRAFT_RS04480.

Isoquinoline alkaloid biosynthesis
- S-Adenosyl-L-methionine + Phospholipid olefinic fatty acid <=> S-Adenosyl-L-homocysteine + H+ + Phospholipid methylene fatty acid in the cytoplasm. S-Adenosyl-L-methionine:unsaturated-phospholipid methyltransferase, encoded by LREU23DRAFT_RS07255.

ROS detoxification
- Hydrogen peroxide + Reduced thioredoxin => 2 H2O + Oxidized thioredoxin in the cytoplasm. hydrogen peroxide reductase (thioredoxin) (EC 1.11.1.7), encoded by LREU23DRAFT_RS04940 or LREU23DRAFT_RS10400.

CoA catabolism
- N-[(R)-pantothenoyl]-L-cysteinate + ATP <=> N-((R)-4-Phosphopantothenoyl)-L-cysteine + ADP + H+ in the cytoplasm. ATP:Pantothenate 4-Phosphotransferase (EC 2.7.1.33), encoded by LREU23DRAFT_RS04140.

Bile acid synthesis
- NAD+ + 5beta-cholestane-3alpha,7alpha,26-triol <=> H+ + NADH + 3alpha,7alpha-dihydroxy-5beta-cholestan-26-al in the cytoplasm. Alcohol Dehydrogenase Bile Acid Biosynthesis, encoded by LREU23DRAFT_RS03420 or WP_003665087.1 or WP_003664648.1 or LREU23DRAFT_RS04030 or LREU23DRAFT_RS03640 or WP_003664889.1 or LREU23DRAFT_RS09215.

Transport
- 2-Succinyl-6-hydroxy-2,4-cyclohexadiene-1-carboxylate [extracellular] <=> 2-Succinyl-6-hydroxy-2,4-cyclohexadiene-1-carboxylate [cytoplasm]. Transport of 2-Succinyl-6-hydroxy-2,4-cyclohexadiene-1-carboxylate, hypothetical reaction, no gene assigned.